One subsystem of filtered-Reactions.tbl (DriesClose/Validation-PaRMMoSaHN), a genome-scale metabolic model of an organism or community that the file does not name: 3 reactions and 5 genes.

reaction | equation | compartment | EC | gene rule | PMID
L-fucose aldose-ketose-isomerase | L-Fucose ⇌ L-Fuculose | cytosol | 5.3.1.25 | OCPOBL_27075 | -
ATP:L-fuculose 1-phosphotransferase | ATP + L-Fuculose → H+ + ADP + L-Fuculose1-phosphate | cytosol | 2.7.1.51 | OCPOBL_25105 or OCPOBL_27080 or OCPOBL_28460 | -
L-Fuculose-1-phosphate lactaldehyde-lyase | L-Fuculose1-phosphate ⇌ Glycerone-phosphate + L-Lactaldehyde | cytosol | 4.1.2.17 | OCPOBL_27085 | -

Subsystem: fucose degradation